Glyoxylate and dicarboxylate metabolism in Synechococcus elongatus PCC 7942 = FACHB-805
Subsystem of synechococcus_standard_minmedia (Robaina/cgem_galapagos), a genome-scale metabolic model of Synechococcus elongatus PCC 7942 = FACHB-805. It holds 3 reactions and 1 gene.
The model file names no subsystems; reactions are grouped by the subsystem or pathway that their identifiers have in BiGG, VMH, KEGG or MetaCyc, so a group may be only a fragment of its pathway.

- D-4-Hydroxy-2-oxoglutarate -> Glyoxylate + Pyruvate in the cytosol. 4-hydroxy-2-oxoglutarate glyoxylate-lyase (EC 4.1.3.16, 4.1.3.42), encoded by None [Synpcc7942_0017].
- Glyoxylate + H2O + Oxygen <-> H2O2 + H+ + Oxalate in the cytosol. Glyoxylate dehydrogenase (EC 1.2.3.5), no gene assigned.
- 2-Hydroxy-3-oxopropanoate + H+ + NADPH -> D-Glycerate + NADP+ in the cytosol. Tartronate semialdehyde reductase (NADP), encoded by None [Synpcc7942_1857].